One subsystem of Path2Models BMID000000142183, a genome-scale metabolic model of Vibrio parahaemolyticus BB22OP: 1 reaction and 1 gene.
The model assigns no subsystems; reactions are grouped by the KEGG pathway of their KEGG reaction, so a group may be only a fragment of its pathway. Arrows are two-way because the pipeline did not curate directions.

- indole + D-glyceraldehyde 3-phosphate ⇌ (1S,2R)-1-C-(indol-3-yl)glycerol 3-phosphate(2-) in the intracellular. (1S,2R)-1-C-(indol-3-yl)glycerol 3-phosphate D-glyceraldehyde-3-phosphate-lyase (EC 4.1.2.8, 4.2.1.20), encoded by VPBB_1802.

Subsystem: Benzoxazinoid biosynthesis